Tropane, piperidine and pyridine alkaloid biosynthesis in Chlamydia trachomatis L2b/CV204
Subsystem of Path2Models BMID000000142312, a genome-scale metabolic model of Chlamydia trachomatis L2b/CV204. It holds 1 reaction and 1 gene.
The model assigns no subsystems; reactions are grouped by the KEGG pathway of their KEGG reaction, so a group may be only a fragment of its pathway. Arrows are two-way because the pipeline did not curate directions.

1. L-Phenylalanine:2-oxoglutarate aminotransferase, EC 2.6.1.1, 2.6.1.24, 2.6.1.42, 2.6.1.5, 2.6.1.57, 2.6.1.58, 2.6.1.60, 2.6.1.7, 2.6.1.9
   2-oxoglutarate + L-phenylalanine ⇌ keto-phenylpyruvate + L-glutamate  (intracellular)
   Genes: MetaCyc_GJU4_672_MONOMER